AGORA2 Pseudomonas aeruginosa MPAO1 P1: N-glycan degradation
Organism: Pseudomonas aeruginosa MPAO1 P1
5 reactions and 4 genes.
Reactions are grouped by the subsystem they have in other AGORA2 strains.

1. CMP-N-acetylneuraminate:alpha-N-acetylneuraminyl-2,3-beta-D-galactoside alpha-2,8-N-acetylneuraminyltransferase
   CMP-N-acetyl-beta-neuraminate(2-) + alpha-N-acetylneuraminosyl-(2->3)-beta-D-galactosyl-(1->4)-beta-D-glucosylceramide(1-) <-> CMP + GD3 + H+  (cytoplasm)
   Genes: O1O_RS56685

2. CMP-N-acetylneuraminate:alpha-N-acetylneuraminyl-2,3-beta-D-galactoside alpha-2,8-N-acetylneuraminyltransferase
   alpha-N-Acetylneuraminyl-2,3-beta-D-galactosyl-R + CMP-N-acetyl-beta-neuraminate(2-) <-> alpha-N-Acetylneuraminyl-2,8-alpha-N-acetylneuraminyl-2,3-beta-D- galactosyl-R + CMP + H+  (cytoplasm)
   Genes: O1O_RS56685

3. Acylneuraminyl hydrolase
   N-acetylneuraminate + GT1b <-> GQ1 + H2O  (cytoplasm)
   Genes: WP_003113557.1

4. Acylneuraminyl hydrolase
   N-acetylneuraminate + D-galactosyl-N-acylsphingosine + H+ <-> N-Acetylneuraminyl-Galactosylceramide + H2O  (cytoplasm)
   Genes: WP_003113557.1

5. UDP-alpha-D-galactose:D-galactosyl-(1->4)-beta-D-glucosyl-R 3-beta-galactosyltransferase
   D-Galactosyl-1,4-beta-D-glucosyl-R + UDP-D-galactose(2-) <-> D-Galactosyl-1,3-beta-D-galactosyl-1,4-beta-D-glucosyl-R + H+ + UDP  (cytoplasm)
   Genes: WP_003113865.1 or O1O_RS45245